Organism: Saccharomyces cerevisiae S288C
Source: YMDB

Proteins:
Probable 1-acyl-sn-glycerol-3-phosphate acyltransferase (SLC1, YDL052C, P33333); Glycerol-3-phosphate O-acyltransferase 1 (GPT1, YBL011W, P32784); Glycerol-3-phosphate O-acyltransferase 2 (GPT2, YKR067W, P36148); Lysophospholipid acyltransferase (ALE1, YOR175C, Q08548); CDP-diacylglycerol--glycerol-3-phosphate 3-phosphatidyltransferase (PGS1, YCL004W, P25578); Phosphatidate cytidylyltransferase (CDS1, YBR029C, P38221); Cardiolipin synthase (CRD1, YDL142C, Q07560); Lipase 5 (TGL5, YOR081C, Q12043); Lipase 4 (TGL4, YKR089C, P36165); Phosphatidylglycerophosphatase GEP4, mitochondrial (GEP4, YHR100C, P38812); Taz1p (N1NWI7); Cld1p (N1P9W4); Mitochondrial distribution and morphology protein 35 (MDM35, YKL053C-A, O60200); Mitochondrial distribution and morphology protein 10 (MDM10, YAL010C, P18409); Maintenance of mitochondrial morphology protein 1 (MMM1, YLL006W, P41800); Mitochondrial distribution and morphology protein 34 (MDM34, YGL219C, P53083); Phosphatidate cytidylyltransferase, mitochondrial (TAM41, YGR046W, P53230); Protein UPS1, mitochondrial (UPS1, YLR193C, Q05776); Lysophosphatidic acid:oleoyl-CoA acyltransferase 1 (LOA1, YPR139C, Q06508); Mitochondrial distribution and morphology protein 12 (MDM12, YOL009C, Q92328)

Metabolites:
Coenzyme A; Glycerol 3-phosphate; Pyrophosphate; LPA(16:0/0:0); Cytidine triphosphate; Palmityl-CoA; Dihydroxyacetone phosphate; Cytidine monophosphate; NADPH; NADP; hexadec-2-enoyl-CoA; palmitoyl-CoA; hydron; water; phosphate; PA(16:0/16:1(9Z)); CL(14:1(11Z)/16:1(11Z)/16:1(9Z)/20:1(13Z)); 1-MLCL(0:0/16:0/16:0/16:0); 2-MLCL(16:0/16:0/16:0/0:0); CDP-DG(14:1(11Z)/16:1(11Z)); CDP-DG(16:1(9Z)/20:1(13Z)); PA(14:1(11Z)/16:1(11Z)); PGP(14:1(11Z)/16:1(11Z)); PG(14:1(11Z)/16:1(11Z)); Glycerone phosphate

Reactions of these enzymes among the pathway's metabolites:
1. PA(14:1(11Z)/16:1(11Z)) + Hydrogen Ion + Cytidine triphosphate => Pyrophosphate + CDP-DG(14:1(11Z)/16:1(11Z)); enzyme: Phosphatidate cytidylyltransferase (CDS1), Phosphatidate cytidylyltransferase, mitochondrial (TAM41)
2. CDP-DG(14:1(11Z)/16:1(11Z)) + Glycerol 3-phosphate => PGP(14:1(11Z)/16:1(11Z)) + Hydrogen Ion + Cytidine monophosphate; enzyme: CDP-diacylglycerol--glycerol-3-phosphate 3-phosphatidyltransferase (PGS1)
3. PGP(14:1(11Z)/16:1(11Z)) + Water => Phosphate + PG(14:1(11Z)/16:1(11Z)); enzyme: Phosphatidylglycerophosphatase GEP4, mitochondrial (GEP4)
4. PG(14:1(11Z)/16:1(11Z)) + CDP-DG(16:1(9Z)/20:1(13Z)) => Cytidine monophosphate + Hydrogen Ion + CL(14:1(11Z)/16:1(11Z)/16:1(9Z)/20:1(13Z)); enzyme: Cardiolipin synthase (CRD1)
5. CL(14:1(11Z)/16:1(11Z)/16:1(9Z)/20:1(13Z)) => 1-MLCL(0:0/16:0/16:0/16:0); enzyme: Cld1p (N1P9W4)
6. 2-MLCL(16:0/16:0/16:0/0:0) => CL(14:1(11Z)/16:1(11Z)/16:1(9Z)/20:1(13Z)); enzyme: Taz1p (N1NWI7)

Pathway: Cardiolipin Biosynthesis CL(14:1(11Z)/16:1(11Z)/16:1(9Z)/20:1(13Z)) (PW010087)